# Thiamine metabolism - Mucilaginibacter sp. 21P
KEGG pathway mug00730
Organism: Mucilaginibacter sp. 21P (Prokaryotes > Bacteria > Bacteroidota > Mucilaginibacter)
Projected from a reference pathway through KEGG orthologs, so not all of it need apply to this organism.
Only part of this genome's gene assignments is listed here.
Class: Metabolism > Metabolism of cofactors and vitamins

## Reactions
* Thiamin monophosphate => Thiamin diphosphate. ATP + Thiamin monophosphate <=> ADP + Thiamin diphosphate (R00617, EC 2.7.4.16). Catalysed by thiamine-monophosphate kinase: thiL (INP83_02975).
* Thiamin monophosphate => Thiamine. Thiamin monophosphate + H2O <=> Thiamine + Orthophosphate (R02135, EC 3.1.3.1). Catalysed by alkaline phosphatase: INP83_19715.
